modelKMX_Glucoseoxidase (edkerk/pcSecYeastSpecies): Reactions with no subsystem (part 60 of 106)
Organism: an organism or community that the file does not name
17130 reactions and 738 genes.

13418. r_KLMA_40510_subunit_degradation
   899 ATP + 899 H2O + KLMA 40510 subunit -> 899 H+ + 899 ADP + 899 phosphate + 39 L-glycine + 55 L-serine + 63 L-glutamate + 28 L-glutamine + 41 L-aspartate + 43 L-alanine + 32 L-asparagine + 30 L-arginine + 37 L-threonine + 11 L-cysteine + 6 L-tryptophan + 12 L-methionine + 65 L-leucine + 47 L-valine + 39 L-isoleucine + 46 L-lysine + 25 L-proline + 17 L-histidine + 34 L-phenylalanine + 23 L-tyrosine  (cytoplasm)

13419. KLMA_40511 signal peptide recognition
   KLMA 40511 peptide -> KLMA 40511 translocate 1  (cytoplasm)

13420. KLMA_40511 signal peptide recognition
   KLMA 40511 translocate 1 -> KLMA 40511 translocate 2  (cytoplasm)

13421. Biding of KLMA_40511-SRPC-SRC to the translocator SEC61C SRCPC and SRC dissociation
   2 H2O + 2 GTP + KLMA 40511 translocate 2 -> H+ + 2 phosphate + 2 GDP + KLMA 40511 translocate 3  (cytoplasm)

13422. Biding of KLMA_40511-SRPC-SRC to the translocator SEC61C alternative SRCPC and SRC dissociation
   2 H2O + 2 GTP + KLMA 40511 translocate 2 -> H+ + 2 phosphate + 2 GDP + KLMA 40511 translocate 3  (cytoplasm)

13423. KLMA_40512 folding into c
   KLMA 40512 peptide -> KLMA 40512 folding  (cytoplasm)

13424. KLMA_40512 Misfolding
   KLMA 40512 folding -> KLMA 40512 misfolding  (cytoplasm)

13425. KLMA_40512 Misfolding
   KLMA 40512 misfolding -> KLMA 40512 subunit  (cytoplasm)

13426. r_KLMA_40512_subunit_degradation
   451 ATP + 451 H2O + KLMA 40512 subunit -> 451 H+ + 451 ADP + 451 phosphate + 23 L-glycine + 19 L-serine + 18 L-glutamate + 12 L-glutamine + 28 L-aspartate + 36 L-alanine + 11 L-asparagine + 20 L-arginine + 21 L-threonine + 3 L-cysteine + 8 L-tryptophan + 5 L-methionine + 17 L-leucine + 27 L-valine + 24 L-isoleucine + 20 L-lysine + 15 L-proline + 16 L-histidine + 16 L-phenylalanine + 9 L-tyrosine  (cytoplasm)

13427. KLMA_40523 folding into c
   KLMA 40523 peptide -> KLMA 40523 folding  (cytoplasm)

13428. KLMA_40523 Misfolding
   KLMA 40523 folding -> KLMA 40523 misfolding  (cytoplasm)

13429. KLMA_40523 Misfolding
   KLMA 40523 misfolding -> KLMA 40523 subunit  (cytoplasm)

13430. r_KLMA_40523_subunit_degradation
   1482 ATP + 1482 H2O + KLMA 40523 subunit -> 1482 H+ + 1482 ADP + 1482 phosphate + 56 L-glycine + 99 L-serine + 82 L-glutamate + 36 L-glutamine + 80 L-aspartate + 59 L-alanine + 56 L-asparagine + 52 L-arginine + 61 L-threonine + 13 L-cysteine + 10 L-tryptophan + 28 L-methionine + 102 L-leucine + 67 L-valine + 71 L-isoleucine + 101 L-lysine + 63 L-proline + 26 L-histidine + 52 L-phenylalanine + 27 L-tyrosine  (cytoplasm)

13431. KLMA_40524 folding into c
   KLMA 40524 peptide -> KLMA 40524 folding  (cytoplasm)

13432. KLMA_40524 Misfolding
   KLMA 40524 folding -> KLMA 40524 misfolding  (cytoplasm)

13433. KLMA_40524 Misfolding
   KLMA 40524 misfolding -> KLMA 40524 subunit  (cytoplasm)

13434. r_KLMA_40524_subunit_degradation
   542 ATP + 542 H2O + KLMA 40524 subunit -> 542 H+ + 542 ADP + 542 phosphate + 29 L-glycine + 31 L-serine + 31 L-glutamate + 14 L-glutamine + 30 L-aspartate + 29 L-alanine + 18 L-asparagine + 21 L-arginine + 18 L-threonine + 8 L-cysteine + L-tryptophan + 12 L-methionine + 28 L-leucine + 36 L-valine + 35 L-isoleucine + 29 L-lysine + 16 L-proline + 11 L-histidine + 12 L-phenylalanine + 9 L-tyrosine  (cytoplasm)

13435. KLMA_40526 folding into c
   KLMA 40526 peptide -> KLMA 40526 folding  (cytoplasm)

13436. KLMA_40526 Misfolding
   KLMA 40526 folding -> KLMA 40526 misfolding  (cytoplasm)

13437. KLMA_40526 Misfolding
   KLMA 40526 misfolding -> KLMA 40526 subunit  (cytoplasm)

13438. r_KLMA_40526_subunit_degradation
   2662 ATP + 2662 H2O + KLMA 40526 subunit -> 2662 H+ + 2662 ADP + 2662 phosphate + 131 L-glycine + 138 L-serine + 149 L-glutamate + 75 L-glutamine + 109 L-aspartate + 153 L-alanine + 90 L-asparagine + 77 L-arginine + 144 L-threonine + 11 L-cysteine + 22 L-tryptophan + 41 L-methionine + 182 L-leucine + 158 L-valine + 124 L-isoleucine + 135 L-lysine + 100 L-proline + 38 L-histidine + 103 L-phenylalanine + 69 L-tyrosine  (cytoplasm)

13439. KLMA_40528 signal peptide recognition
   KLMA 40528 peptide -> KLMA 40528 translocate 1  (cytoplasm)

13440. KLMA_40528 signal peptide recognition
   KLMA 40528 translocate 1 -> KLMA 40528 translocate 2  (cytoplasm)

13441. Biding of KLMA_40528-SRPC-SRC to the translocator SEC61C SRCPC and SRC dissociation
   2 H2O + 2 GTP + KLMA 40528 translocate 2 -> H+ + 2 phosphate + 2 GDP + KLMA 40528 translocate 3  (cytoplasm)

13442. Biding of KLMA_40528-SRPC-SRC to the translocator SEC61C alternative SRCPC and SRC dissociation
   2 H2O + 2 GTP + KLMA 40528 translocate 2 -> H+ + 2 phosphate + 2 GDP + KLMA 40528 translocate 3  (cytoplasm)

13443. KLMA_40537_Post_translation_PSTA_sec_RAC_complex
   KLMA 40537 peptide -> KLMA 40537 translocate 1  (cytoplasm)

13444. KLMA_40537_Post_translation_PSTA_sec_Ssa1_Ydj1_Snl1_complex
   ATP + H2O + KLMA 40537 translocate 1 -> H+ + ADP + phosphate + KLMA 40537 translocate 2  (cytoplasm)

13445. KLMA_40537_Post_translation_PSTA_sec_SEC61SEC63C_complex
   KLMA 40537 translocate 2 -> KLMA 40537 translocate 3  (cytoplasm)

13446. KLMA_40539_Post_translation_PSTB_sec_Sgt2_Get4_Get5_complex
   KLMA 40539 peptide -> KLMA 40539 translocate 1  (cytoplasm)

13447. KLMA_40539_Post_translation_PSTB_sec_Get3_complex
   ATP + H2O + KLMA 40539 translocate 1 -> H+ + ADP + phosphate + KLMA 40539 translocate 2  (cytoplasm)

13448. KLMA_40552 folding into c
   KLMA 40552 peptide -> KLMA 40552 folding  (cytoplasm)

13449. KLMA_40552 Misfolding
   KLMA 40552 folding -> KLMA 40552 misfolding  (cytoplasm)

13450. KLMA_40552 Misfolding
   KLMA 40552 misfolding -> KLMA 40552 subunit  (cytoplasm)

13451. r_KLMA_40552_subunit_degradation
   673 ATP + 673 H2O + KLMA 40552 subunit -> 673 H+ + 673 ADP + 673 phosphate + 38 L-glycine + 36 L-serine + 28 L-glutamate + 16 L-glutamine + 29 L-aspartate + 44 L-alanine + 22 L-asparagine + 15 L-arginine + 41 L-threonine + 8 L-cysteine + 4 L-tryptophan + 12 L-methionine + 43 L-leucine + 47 L-valine + 42 L-isoleucine + 39 L-lysine + 19 L-proline + 10 L-histidine + 12 L-phenylalanine + 14 L-tyrosine  (cytoplasm)

13452. KLMA_40556 folding into c
   KLMA 40556 peptide -> KLMA 40556 folding  (cytoplasm)

13453. KLMA_40556 Misfolding
   KLMA 40556 folding -> KLMA 40556 misfolding  (cytoplasm)

13454. KLMA_40556 Misfolding
   KLMA 40556 misfolding -> KLMA 40556 subunit  (cytoplasm)

13455. r_KLMA_40556_subunit_degradation
   247 ATP + 247 H2O + KLMA 40556 subunit -> 247 H+ + 247 ADP + 247 phosphate + 15 L-glycine + 10 L-serine + 13 L-glutamate + 4 L-glutamine + 12 L-aspartate + 14 L-alanine + 8 L-asparagine + 9 L-arginine + 11 L-threonine + L-cysteine + 6 L-tryptophan + 6 L-methionine + 27 L-leucine + 9 L-valine + 9 L-isoleucine + 10 L-lysine + 7 L-proline + 5 L-histidine + 12 L-phenylalanine + 3 L-tyrosine  (cytoplasm)

13456. KLMA_40569 signal peptide recognition
   KLMA 40569 peptide -> KLMA 40569 translocate 1  (cytoplasm)

13457. KLMA_40569 signal peptide recognition
   KLMA 40569 translocate 1 -> KLMA 40569 translocate 2  (cytoplasm)

13458. Biding of KLMA_40569-SRPC-SRC to the translocator SEC61C SRCPC and SRC dissociation
   2 H2O + 2 GTP + KLMA 40569 translocate 2 -> H+ + 2 phosphate + 2 GDP + KLMA 40569 translocate 3  (cytoplasm)

13459. Biding of KLMA_40569-SRPC-SRC to the translocator SEC61C alternative SRCPC and SRC dissociation
   2 H2O + 2 GTP + KLMA 40569 translocate 2 -> H+ + 2 phosphate + 2 GDP + KLMA 40569 translocate 3  (cytoplasm)

13460. KLMA_40571 folding into c
   KLMA 40571 peptide -> KLMA 40571 folding  (cytoplasm)

13461. KLMA_40571 Misfolding
   KLMA 40571 folding -> KLMA 40571 misfolding  (cytoplasm)

13462. KLMA_40571 Misfolding
   KLMA 40571 misfolding -> KLMA 40571 subunit  (cytoplasm)

13463. r_KLMA_40571_subunit_degradation
   243 ATP + 243 H2O + KLMA 40571 subunit -> 243 H+ + 243 ADP + 243 phosphate + 14 L-glycine + 17 L-serine + 17 L-glutamate + 2 L-glutamine + 11 L-aspartate + 12 L-alanine + 7 L-asparagine + 8 L-arginine + 15 L-threonine + L-cysteine + L-tryptophan + 5 L-methionine + 13 L-leucine + 13 L-valine + 8 L-isoleucine + 19 L-lysine + 7 L-proline + L-histidine + 12 L-phenylalanine + 5 L-tyrosine  (cytoplasm)

13464. KLMA_40573_Post_translation_PSTA_sec_RAC_complex
   KLMA 40573 peptide -> KLMA 40573 translocate 1  (cytoplasm)

13465. KLMA_40573_Post_translation_PSTA_sec_Ssa1_Ydj1_Snl1_complex
   ATP + H2O + KLMA 40573 translocate 1 -> H+ + ADP + phosphate + KLMA 40573 translocate 2  (cytoplasm)

13466. KLMA_40573_Post_translation_PSTA_sec_SEC61SEC63C_complex
   KLMA 40573 translocate 2 -> KLMA 40573 translocate 3  (cytoplasm)

13467. KLMA_40583 signal peptide recognition
   KLMA 40583 peptide -> KLMA 40583 translocate 1  (cytoplasm)

13468. KLMA_40583 signal peptide recognition
   KLMA 40583 translocate 1 -> KLMA 40583 translocate 2  (cytoplasm)

13469. Biding of KLMA_40583-SRPC-SRC to the translocator SEC61C SRCPC and SRC dissociation
   2 H2O + 2 GTP + KLMA 40583 translocate 2 -> H+ + 2 phosphate + 2 GDP + KLMA 40583 translocate 3  (cytoplasm)

13470. Biding of KLMA_40583-SRPC-SRC to the translocator SEC61C alternative SRCPC and SRC dissociation
   2 H2O + 2 GTP + KLMA 40583 translocate 2 -> H+ + 2 phosphate + 2 GDP + KLMA 40583 translocate 3  (cytoplasm)

13471. KLMA_40587 folding into c
   KLMA 40587 peptide -> KLMA 40587 folding  (cytoplasm)

13472. KLMA_40587 Misfolding
   KLMA 40587 folding -> KLMA 40587 misfolding  (cytoplasm)

13473. KLMA_40587 Misfolding
   KLMA 40587 misfolding -> KLMA 40587 subunit  (cytoplasm)

13474. r_KLMA_40587_subunit_degradation
   234 ATP + 234 H2O + KLMA 40587 subunit -> 234 H+ + 234 ADP + 234 phosphate + 15 L-glycine + 9 L-serine + 18 L-glutamate + 8 L-glutamine + 7 L-aspartate + 15 L-alanine + 4 L-asparagine + 6 L-arginine + 4 L-threonine + 4 L-methionine + 24 L-leucine + 9 L-valine + 12 L-isoleucine + 15 L-lysine + 10 L-proline + 2 L-histidine + 15 L-phenylalanine + 4 L-tyrosine  (cytoplasm)

13475. KLMA_40592 signal peptide recognition
   KLMA 40592 peptide -> KLMA 40592 translocate 1  (cytoplasm)

13476. KLMA_40592 signal peptide recognition
   KLMA 40592 translocate 1 -> KLMA 40592 translocate 2  (cytoplasm)

13477. Biding of KLMA_40592-SRPC-SRC to the translocator SEC61C SRCPC and SRC dissociation
   2 H2O + 2 GTP + KLMA 40592 translocate 2 -> H+ + 2 phosphate + 2 GDP + KLMA 40592 translocate 3  (cytoplasm)

13478. Biding of KLMA_40592-SRPC-SRC to the translocator SEC61C alternative SRCPC and SRC dissociation
   2 H2O + 2 GTP + KLMA 40592 translocate 2 -> H+ + 2 phosphate + 2 GDP + KLMA 40592 translocate 3  (cytoplasm)

13479. KLMA_40627 signal peptide recognition
   KLMA 40627 peptide -> KLMA 40627 translocate 1  (cytoplasm)

13480. KLMA_40627 signal peptide recognition
   KLMA 40627 translocate 1 -> KLMA 40627 translocate 2  (cytoplasm)

13481. Biding of KLMA_40627-SRPC-SRC to the translocator SEC61C SRCPC and SRC dissociation
   2 H2O + 2 GTP + KLMA 40627 translocate 2 -> H+ + 2 phosphate + 2 GDP + KLMA 40627 translocate 3  (cytoplasm)

13482. Biding of KLMA_40627-SRPC-SRC to the translocator SEC61C alternative SRCPC and SRC dissociation
   2 H2O + 2 GTP + KLMA 40627 translocate 2 -> H+ + 2 phosphate + 2 GDP + KLMA 40627 translocate 3  (cytoplasm)

13483. KLMA_50001 signal peptide recognition
   KLMA 50001 peptide -> KLMA 50001 translocate 1  (cytoplasm)

13484. KLMA_50001 signal peptide recognition
   KLMA 50001 translocate 1 -> KLMA 50001 translocate 2  (cytoplasm)

13485. Biding of KLMA_50001-SRPC-SRC to the translocator SEC61C SRCPC and SRC dissociation
   2 H2O + 2 GTP + KLMA 50001 translocate 2 -> H+ + 2 phosphate + 2 GDP + KLMA 50001 translocate 3  (cytoplasm)

13486. Biding of KLMA_50001-SRPC-SRC to the translocator SEC61C alternative SRCPC and SRC dissociation
   2 H2O + 2 GTP + KLMA 50001 translocate 2 -> H+ + 2 phosphate + 2 GDP + KLMA 50001 translocate 3  (cytoplasm)

13487. KLMA_50016 folding into c
   KLMA 50016 peptide -> KLMA 50016 folding  (cytoplasm)

13488. KLMA_50016 Misfolding
   KLMA 50016 folding -> KLMA 50016 misfolding  (cytoplasm)

13489. KLMA_50016 Misfolding
   KLMA 50016 misfolding -> KLMA 50016 subunit  (cytoplasm)

13490. r_KLMA_50016_subunit_degradation
   586 ATP + 586 H2O + KLMA 50016 subunit -> 586 H+ + 586 ADP + 586 phosphate + 50 L-glycine + 23 L-serine + 31 L-glutamate + 9 L-glutamine + 25 L-aspartate + 35 L-alanine + 16 L-asparagine + 14 L-arginine + 17 L-threonine + 11 L-cysteine + 6 L-tryptophan + 14 L-methionine + 32 L-leucine + 41 L-valine + 30 L-isoleucine + 31 L-lysine + 17 L-proline + 18 L-histidine + 19 L-phenylalanine + 13 L-tyrosine  (cytoplasm)

13491. KLMA_50017 folding into c
   KLMA 50017 peptide -> KLMA 50017 folding  (cytoplasm)

13492. KLMA_50017 Misfolding
   KLMA 50017 folding -> KLMA 50017 misfolding  (cytoplasm)

13493. KLMA_50017 Misfolding
   KLMA 50017 misfolding -> KLMA 50017 subunit  (cytoplasm)

13494. r_KLMA_50017_subunit_degradation
   496 ATP + 496 H2O + KLMA 50017 subunit -> 496 H+ + 496 ADP + 496 phosphate + 38 L-glycine + 14 L-serine + 26 L-glutamate + 11 L-glutamine + 23 L-aspartate + 26 L-alanine + 11 L-asparagine + 12 L-arginine + 27 L-threonine + 18 L-cysteine + 4 L-tryptophan + 9 L-methionine + 30 L-leucine + 27 L-valine + 26 L-isoleucine + 29 L-lysine + 19 L-proline + 10 L-histidine + 13 L-phenylalanine + 10 L-tyrosine  (cytoplasm)

13495. KLMA_50019 folding into c
   KLMA 50019 peptide -> KLMA 50019 folding  (cytoplasm)

13496. KLMA_50019 Misfolding
   KLMA 50019 folding -> KLMA 50019 misfolding  (cytoplasm)

13497. KLMA_50019 Misfolding
   KLMA 50019 misfolding -> KLMA 50019 subunit  (cytoplasm)

13498. r_KLMA_50019_subunit_degradation
   599 ATP + 599 H2O + KLMA 50019 subunit -> 599 H+ + 599 ADP + 599 phosphate + 47 L-glycine + 33 L-serine + 35 L-glutamate + 18 L-glutamine + 17 L-aspartate + 51 L-alanine + 17 L-asparagine + 18 L-arginine + 24 L-threonine + 5 L-cysteine + 7 L-tryptophan + 9 L-methionine + 31 L-leucine + 42 L-valine + 21 L-isoleucine + 29 L-lysine + 16 L-proline + 5 L-histidine + 17 L-phenylalanine + 20 L-tyrosine  (cytoplasm)

13499. KLMA_50020 signal peptide recognition
   KLMA 50020 peptide -> KLMA 50020 translocate 1  (cytoplasm)

13500. KLMA_50020 signal peptide recognition
   KLMA 50020 translocate 1 -> KLMA 50020 translocate 2  (cytoplasm)

13501. Biding of KLMA_50020-SRPC-SRC to the translocator SEC61C SRCPC and SRC dissociation
   2 H2O + 2 GTP + KLMA 50020 translocate 2 -> H+ + 2 phosphate + 2 GDP + KLMA 50020 translocate 3  (cytoplasm)

13502. Biding of KLMA_50020-SRPC-SRC to the translocator SEC61C alternative SRCPC and SRC dissociation
   2 H2O + 2 GTP + KLMA 50020 translocate 2 -> H+ + 2 phosphate + 2 GDP + KLMA 50020 translocate 3  (cytoplasm)

13503. KLMA_50022 folding into c
   KLMA 50022 peptide -> KLMA 50022 folding  (cytoplasm)

13504. KLMA_50022 Misfolding
   KLMA 50022 folding -> KLMA 50022 misfolding  (cytoplasm)

13505. KLMA_50022 Misfolding
   KLMA 50022 misfolding -> KLMA 50022 subunit  (cytoplasm)

13506. r_KLMA_50022_subunit_degradation
   1781 ATP + 1781 H2O + KLMA 50022 subunit -> 1781 H+ + 1781 ADP + 1781 phosphate + 72 L-glycine + 135 L-serine + 77 L-glutamate + 37 L-glutamine + 89 L-aspartate + 83 L-alanine + 97 L-asparagine + 55 L-arginine + 81 L-threonine + 7 L-cysteine + 12 L-tryptophan + 22 L-methionine + 142 L-leucine + 82 L-valine + 88 L-isoleucine + 97 L-lysine + 69 L-proline + 42 L-histidine + 52 L-phenylalanine + 32 L-tyrosine  (cytoplasm)

13507. KLMA_50024 folding into c
   KLMA 50024 peptide -> KLMA 50024 folding  (cytoplasm)

13508. KLMA_50024 Misfolding
   KLMA 50024 folding -> KLMA 50024 misfolding  (cytoplasm)

13509. KLMA_50024 Misfolding
   KLMA 50024 misfolding -> KLMA 50024 subunit  (cytoplasm)

13510. r_KLMA_50024_subunit_degradation
   421 ATP + 421 H2O + KLMA 50024 subunit -> 421 H+ + 421 ADP + 421 phosphate + 31 L-glycine + 15 L-serine + 21 L-glutamate + 9 L-glutamine + 23 L-aspartate + 26 L-alanine + 11 L-asparagine + 11 L-arginine + 20 L-threonine + 6 L-cysteine + 3 L-tryptophan + 8 L-methionine + 33 L-leucine + 26 L-valine + 19 L-isoleucine + 18 L-lysine + 19 L-proline + 9 L-histidine + 10 L-phenylalanine + 7 L-tyrosine  (cytoplasm)

13511. KLMA_50032 signal peptide recognition
   KLMA 50032 peptide -> KLMA 50032 translocate 1  (cytoplasm)

13512. KLMA_50032 signal peptide recognition
   KLMA 50032 translocate 1 -> KLMA 50032 translocate 2  (cytoplasm)

13513. Biding of KLMA_50032-SRPC-SRC to the translocator SEC61C SRCPC and SRC dissociation
   2 H2O + 2 GTP + KLMA 50032 translocate 2 -> H+ + 2 phosphate + 2 GDP + KLMA 50032 translocate 3  (cytoplasm)

13514. Biding of KLMA_50032-SRPC-SRC to the translocator SEC61C alternative SRCPC and SRC dissociation
   2 H2O + 2 GTP + KLMA 50032 translocate 2 -> H+ + 2 phosphate + 2 GDP + KLMA 50032 translocate 3  (cytoplasm)

13515. KLMA_50036 folding into c
   KLMA 50036 peptide -> KLMA 50036 folding  (cytoplasm)

13516. KLMA_50036 Misfolding
   KLMA 50036 folding -> KLMA 50036 misfolding  (cytoplasm)

13517. KLMA_50036 Misfolding
   KLMA 50036 misfolding -> KLMA 50036 subunit  (cytoplasm)

13518. r_KLMA_50036_subunit_degradation
   361 ATP + 361 H2O + KLMA 50036 subunit -> 361 H+ + 361 ADP + 361 phosphate + 14 L-glycine + 12 L-serine + 25 L-glutamate + 9 L-glutamine + 22 L-aspartate + 15 L-alanine + 20 L-asparagine + 12 L-arginine + 16 L-threonine + 6 L-cysteine + 7 L-tryptophan + 6 L-methionine + 31 L-leucine + 14 L-valine + 16 L-isoleucine + 18 L-lysine + 9 L-proline + 8 L-histidine + 12 L-phenylalanine + 7 L-tyrosine  (cytoplasm)

13519. KLMA_50038 folding into c
   KLMA 50038 peptide -> KLMA 50038 folding  (cytoplasm)

13520. KLMA_50038 Misfolding
   KLMA 50038 folding -> KLMA 50038 misfolding  (cytoplasm)

13521. KLMA_50038 Misfolding
   KLMA 50038 misfolding -> KLMA 50038 subunit  (cytoplasm)

13522. r_KLMA_50038_subunit_degradation
   287 ATP + 287 H2O + KLMA 50038 subunit -> 287 H+ + 287 ADP + 287 phosphate + 18 L-glycine + 17 L-serine + 13 L-glutamate + 5 L-glutamine + 15 L-aspartate + 21 L-alanine + 6 L-asparagine + 13 L-arginine + 11 L-threonine + 4 L-cysteine + L-tryptophan + 5 L-methionine + 19 L-leucine + 13 L-valine + 21 L-isoleucine + 9 L-lysine + 7 L-proline + 13 L-histidine + 10 L-phenylalanine + L-tyrosine  (cytoplasm)

13523. KLMA_50040_Post_translation_PSTA_sec_RAC_complex
   KLMA 50040 peptide -> KLMA 50040 translocate 1  (cytoplasm)

13524. KLMA_50040_Post_translation_PSTA_sec_Ssa1_Ydj1_Snl1_complex
   ATP + H2O + KLMA 50040 translocate 1 -> H+ + ADP + phosphate + KLMA 50040 translocate 2  (cytoplasm)

13525. KLMA_50040_Post_translation_PSTA_sec_SEC61SEC63C_complex
   KLMA 50040 translocate 2 -> KLMA 50040 translocate 3  (cytoplasm)

13526. KLMA_50048 folding into c
   KLMA 50048 peptide -> KLMA 50048 folding  (cytoplasm)

13527. KLMA_50048 Misfolding
   KLMA 50048 folding -> KLMA 50048 misfolding  (cytoplasm)

13528. KLMA_50048 Misfolding
   KLMA 50048 misfolding -> KLMA 50048 subunit  (cytoplasm)

13529. r_KLMA_50048_subunit_degradation
   1110 ATP + 1110 H2O + KLMA 50048 subunit -> 1110 H+ + 1110 ADP + 1110 phosphate + 47 L-glycine + 69 L-serine + 56 L-glutamate + 32 L-glutamine + 53 L-aspartate + 51 L-alanine + 44 L-asparagine + 35 L-arginine + 54 L-threonine + 13 L-cysteine + 11 L-tryptophan + 25 L-methionine + 82 L-leucine + 40 L-valine + 53 L-isoleucine + 62 L-lysine + 32 L-proline + 19 L-histidine + 39 L-phenylalanine + 38 L-tyrosine  (cytoplasm)

13530. KLMA_50049_Post_translation_PSTA_sec_RAC_complex
   KLMA 50049 peptide -> KLMA 50049 translocate 1  (cytoplasm)

13531. KLMA_50049_Post_translation_PSTA_sec_Ssa1_Ydj1_Snl1_complex
   ATP + H2O + KLMA 50049 translocate 1 -> H+ + ADP + phosphate + KLMA 50049 translocate 2  (cytoplasm)

13532. KLMA_50049_Post_translation_PSTA_sec_SEC61SEC63C_complex
   KLMA 50049 translocate 2 -> KLMA 50049 translocate 3  (cytoplasm)

13533. KLMA_50065 signal peptide recognition
   KLMA 50065 peptide -> KLMA 50065 translocate 1  (cytoplasm)

13534. KLMA_50065 signal peptide recognition
   KLMA 50065 translocate 1 -> KLMA 50065 translocate 2  (cytoplasm)

13535. Biding of KLMA_50065-SRPC-SRC to the translocator SEC61C SRCPC and SRC dissociation
   2 H2O + 2 GTP + KLMA 50065 translocate 2 -> H+ + 2 phosphate + 2 GDP + KLMA 50065 translocate 3  (cytoplasm)

13536. Biding of KLMA_50065-SRPC-SRC to the translocator SEC61C alternative SRCPC and SRC dissociation
   2 H2O + 2 GTP + KLMA 50065 translocate 2 -> H+ + 2 phosphate + 2 GDP + KLMA 50065 translocate 3  (cytoplasm)

13537. KLMA_50067 folding into c
   KLMA 50067 peptide -> KLMA 50067 folding  (cytoplasm)

13538. KLMA_50067 Misfolding
   KLMA 50067 folding -> KLMA 50067 misfolding  (cytoplasm)

13539. KLMA_50067 Misfolding
   KLMA 50067 misfolding -> KLMA 50067 subunit  (cytoplasm)

13540. r_KLMA_50067_subunit_degradation
   564 ATP + 564 H2O + KLMA 50067 subunit -> 564 H+ + 564 ADP + 564 phosphate + 27 L-glycine + 25 L-serine + 33 L-glutamate + 9 L-glutamine + 18 L-aspartate + 32 L-alanine + 29 L-asparagine + 20 L-arginine + 24 L-threonine + 6 L-cysteine + 6 L-tryptophan + 4 L-methionine + 40 L-leucine + 32 L-valine + 29 L-isoleucine + 29 L-lysine + 24 L-proline + 6 L-histidine + 23 L-phenylalanine + 19 L-tyrosine  (cytoplasm)

13541. KLMA_50071 signal peptide recognition
   KLMA 50071 peptide -> KLMA 50071 translocate 1  (cytoplasm)

13542. KLMA_50071 signal peptide recognition
   KLMA 50071 translocate 1 -> KLMA 50071 translocate 2  (cytoplasm)

13543. Biding of KLMA_50071-SRPC-SRC to the translocator SEC61C SRCPC and SRC dissociation
   2 H2O + 2 GTP + KLMA 50071 translocate 2 -> H+ + 2 phosphate + 2 GDP + KLMA 50071 translocate 3  (cytoplasm)

13544. Biding of KLMA_50071-SRPC-SRC to the translocator SEC61C alternative SRCPC and SRC dissociation
   2 H2O + 2 GTP + KLMA 50071 translocate 2 -> H+ + 2 phosphate + 2 GDP + KLMA 50071 translocate 3  (cytoplasm)

13545. KLMA_50073_Post_translation_PSTA_sec_RAC_complex
   KLMA 50073 peptide -> KLMA 50073 translocate 1  (cytoplasm)

13546. KLMA_50073_Post_translation_PSTA_sec_Ssa1_Ydj1_Snl1_complex
   ATP + H2O + KLMA 50073 translocate 1 -> H+ + ADP + phosphate + KLMA 50073 translocate 2  (cytoplasm)

13547. KLMA_50073_Post_translation_PSTA_sec_SEC61SEC63C_complex
   KLMA 50073 translocate 2 -> KLMA 50073 translocate 3  (cytoplasm)

13548. KLMA_50076 folding into c
   KLMA 50076 peptide -> KLMA 50076 folding  (cytoplasm)

13549. KLMA_50076 Misfolding
   KLMA 50076 folding -> KLMA 50076 misfolding  (cytoplasm)

13550. KLMA_50076 Misfolding
   KLMA 50076 misfolding -> KLMA 50076 subunit  (cytoplasm)

13551. r_KLMA_50076_subunit_degradation
   461 ATP + 461 H2O + KLMA 50076 subunit -> 461 H+ + 461 ADP + 461 phosphate + 33 L-glycine + 23 L-serine + 19 L-glutamate + 10 L-glutamine + 21 L-aspartate + 28 L-alanine + 17 L-asparagine + 12 L-arginine + 23 L-threonine + 5 L-cysteine + 4 L-tryptophan + 5 L-methionine + 34 L-leucine + 24 L-valine + 21 L-isoleucine + 27 L-lysine + 18 L-proline + 7 L-histidine + 11 L-phenylalanine + 14 L-tyrosine  (cytoplasm)

13552. KLMA_50082 folding into c
   KLMA 50082 peptide -> KLMA 50082 folding  (cytoplasm)

13553. KLMA_50082 Misfolding
   KLMA 50082 folding -> KLMA 50082 misfolding  (cytoplasm)

13554. KLMA_50082 Misfolding
   KLMA 50082 misfolding -> KLMA 50082 subunit  (cytoplasm)

13555. r_KLMA_50082_subunit_degradation
   383 ATP + 383 H2O + KLMA 50082 subunit -> 383 H+ + 383 ADP + 383 phosphate + 24 L-glycine + 26 L-serine + 17 L-glutamate + 8 L-glutamine + 17 L-aspartate + 18 L-alanine + 14 L-asparagine + 2 L-arginine + 15 L-threonine + 4 L-cysteine + 5 L-tryptophan + 5 L-methionine + 27 L-leucine + 15 L-valine + 15 L-isoleucine + 27 L-lysine + 15 L-proline + 9 L-histidine + 16 L-phenylalanine + 17 L-tyrosine  (cytoplasm)

13556. KLMA_50084 folding into c
   KLMA 50084 peptide -> KLMA 50084 folding  (cytoplasm)

13557. KLMA_50084 Misfolding
   KLMA 50084 folding -> KLMA 50084 misfolding  (cytoplasm)

13558. KLMA_50084 Misfolding
   KLMA 50084 misfolding -> KLMA 50084 subunit  (cytoplasm)

13559. r_KLMA_50084_subunit_degradation
   1129 ATP + 1129 H2O + KLMA 50084 subunit -> 1129 H+ + 1129 ADP + 1129 phosphate + 53 L-glycine + 94 L-serine + 53 L-glutamate + 36 L-glutamine + 57 L-aspartate + 33 L-alanine + 43 L-asparagine + 36 L-arginine + 44 L-threonine + 12 L-cysteine + 16 L-tryptophan + 15 L-methionine + 93 L-leucine + 57 L-valine + 60 L-isoleucine + 50 L-lysine + 31 L-proline + 28 L-histidine + 30 L-phenylalanine + 29 L-tyrosine  (cytoplasm)

13560. KLMA_50087_Post_translation_PSTA_sec_RAC_complex
   KLMA 50087 peptide -> KLMA 50087 translocate 1  (cytoplasm)

13561. KLMA_50087_Post_translation_PSTA_sec_Ssa1_Ydj1_Snl1_complex
   ATP + H2O + KLMA 50087 translocate 1 -> H+ + ADP + phosphate + KLMA 50087 translocate 2  (cytoplasm)

13562. KLMA_50087_Post_translation_PSTA_sec_SEC61SEC63C_complex
   KLMA 50087 translocate 2 -> KLMA 50087 translocate 3  (cytoplasm)

13563. KLMA_50112_Post_translation_PSTA_sec_RAC_complex
   KLMA 50112 peptide -> KLMA 50112 translocate 1  (cytoplasm)

13564. KLMA_50112_Post_translation_PSTA_sec_Ssa1_Ydj1_Snl1_complex
   ATP + H2O + KLMA 50112 translocate 1 -> H+ + ADP + phosphate + KLMA 50112 translocate 2  (cytoplasm)

13565. KLMA_50112_Post_translation_PSTA_sec_SEC61SEC63C_complex
   KLMA 50112 translocate 2 -> KLMA 50112 translocate 3  (cytoplasm)

13566. KLMA_50113 folding into c
   KLMA 50113 peptide -> KLMA 50113 folding  (cytoplasm)

13567. KLMA_50113 Misfolding
   KLMA 50113 folding -> KLMA 50113 misfolding  (cytoplasm)

13568. KLMA_50113 Misfolding
   KLMA 50113 misfolding -> KLMA 50113 subunit  (cytoplasm)

13569. r_KLMA_50113_subunit_degradation
   2017 ATP + 2017 H2O + KLMA 50113 subunit -> 2017 H+ + 2017 ADP + 2017 phosphate + 58 L-glycine + 123 L-serine + 146 L-glutamate + 74 L-glutamine + 74 L-aspartate + 89 L-alanine + 87 L-asparagine + 75 L-arginine + 78 L-threonine + 13 L-cysteine + 17 L-tryptophan + 25 L-methionine + 163 L-leucine + 98 L-valine + 115 L-isoleucine + 125 L-lysine + 46 L-proline + 31 L-histidine + 59 L-phenylalanine + 57 L-tyrosine  (cytoplasm)

13570. KLMA_50117 folding into c
   KLMA 50117 peptide -> KLMA 50117 folding  (cytoplasm)

13571. KLMA_50117 Misfolding
   KLMA 50117 folding -> KLMA 50117 misfolding  (cytoplasm)

13572. KLMA_50117 Misfolding
   KLMA 50117 misfolding -> KLMA 50117 subunit  (cytoplasm)

13573. r_KLMA_50117_subunit_degradation
   581 ATP + 581 H2O + KLMA 50117 subunit -> 581 H+ + 581 ADP + 581 phosphate + 28 L-glycine + 40 L-serine + 30 L-glutamate + 11 L-glutamine + 32 L-aspartate + 37 L-alanine + 27 L-asparagine + 14 L-arginine + 21 L-threonine + 3 L-cysteine + 3 L-tryptophan + 4 L-methionine + 44 L-leucine + 38 L-valine + 36 L-isoleucine + 33 L-lysine + 9 L-proline + 13 L-histidine + 13 L-phenylalanine + 12 L-tyrosine  (cytoplasm)

13574. KLMA_50118_Post_translation_PSTA_sec_RAC_complex
   KLMA 50118 peptide -> KLMA 50118 translocate 1  (cytoplasm)

13575. KLMA_50118_Post_translation_PSTA_sec_Ssa1_Ydj1_Snl1_complex
   ATP + H2O + KLMA 50118 translocate 1 -> H+ + ADP + phosphate + KLMA 50118 translocate 2  (cytoplasm)

13576. KLMA_50118_Post_translation_PSTA_sec_SEC61SEC63C_complex
   KLMA 50118 translocate 2 -> KLMA 50118 translocate 3  (cytoplasm)

13577. KLMA_50121 signal peptide recognition
   KLMA 50121 peptide -> KLMA 50121 translocate 1  (cytoplasm)

13578. KLMA_50121 signal peptide recognition
   KLMA 50121 translocate 1 -> KLMA 50121 translocate 2  (cytoplasm)

13579. Biding of KLMA_50121-SRPC-SRC to the translocator SEC61C SRCPC and SRC dissociation
   2 H2O + 2 GTP + KLMA 50121 translocate 2 -> H+ + 2 phosphate + 2 GDP + KLMA 50121 translocate 3  (cytoplasm)

13580. Biding of KLMA_50121-SRPC-SRC to the translocator SEC61C alternative SRCPC and SRC dissociation
   2 H2O + 2 GTP + KLMA 50121 translocate 2 -> H+ + 2 phosphate + 2 GDP + KLMA 50121 translocate 3  (cytoplasm)

13581. KLMA_50129 folding into c
   KLMA 50129 peptide -> KLMA 50129 folding  (cytoplasm)

13582. KLMA_50129 Misfolding
   KLMA 50129 folding -> KLMA 50129 misfolding  (cytoplasm)

13583. KLMA_50129 Misfolding
   KLMA 50129 misfolding -> KLMA 50129 subunit  (cytoplasm)

13584. r_KLMA_50129_subunit_degradation
   1062 ATP + 1062 H2O + KLMA 50129 subunit -> 1062 H+ + 1062 ADP + 1062 phosphate + 56 L-glycine + 78 L-serine + 31 L-glutamate + 39 L-glutamine + 53 L-aspartate + 44 L-alanine + 44 L-asparagine + 49 L-arginine + 48 L-threonine + 4 L-cysteine + 4 L-tryptophan + 24 L-methionine + 73 L-leucine + 36 L-valine + 42 L-isoleucine + 54 L-lysine + 42 L-proline + 42 L-histidine + 24 L-phenylalanine + 31 L-tyrosine  (cytoplasm)

13585. KLMA_50139_Post_translation_PSTA_sec_RAC_complex
   KLMA 50139 peptide -> KLMA 50139 translocate 1  (cytoplasm)

13586. KLMA_50139_Post_translation_PSTA_sec_Ssa1_Ydj1_Snl1_complex
   ATP + H2O + KLMA 50139 translocate 1 -> H+ + ADP + phosphate + KLMA 50139 translocate 2  (cytoplasm)

13587. KLMA_50139_Post_translation_PSTA_sec_SEC61SEC63C_complex
   KLMA 50139 translocate 2 -> KLMA 50139 translocate 3  (cytoplasm)

13588. KLMA_50144_Post_translation_PSTA_sec_RAC_complex
   KLMA 50144 peptide -> KLMA 50144 translocate 1  (cytoplasm)

13589. KLMA_50144_Post_translation_PSTA_sec_Ssa1_Ydj1_Snl1_complex
   ATP + H2O + KLMA 50144 translocate 1 -> H+ + ADP + phosphate + KLMA 50144 translocate 2  (cytoplasm)

13590. KLMA_50144_Post_translation_PSTA_sec_SEC61SEC63C_complex
   KLMA 50144 translocate 2 -> KLMA 50144 translocate 3  (cytoplasm)

13591. KLMA_50151 folding into c
   KLMA 50151 peptide -> KLMA 50151 folding  (cytoplasm)

13592. KLMA_50151 Misfolding
   KLMA 50151 folding -> KLMA 50151 misfolding  (cytoplasm)

13593. KLMA_50151 Misfolding
   KLMA 50151 misfolding -> KLMA 50151 subunit  (cytoplasm)

13594. r_KLMA_50151_subunit_degradation
   620 ATP + 620 H2O + KLMA 50151 subunit -> 620 H+ + 620 ADP + 620 phosphate + 32 L-glycine + 44 L-serine + 24 L-glutamate + 24 L-glutamine + 35 L-aspartate + 20 L-alanine + 19 L-asparagine + 17 L-arginine + 26 L-threonine + 10 L-cysteine + 9 L-tryptophan + 15 L-methionine + 51 L-leucine + 20 L-valine + 25 L-isoleucine + 34 L-lysine + 24 L-proline + 8 L-histidine + 24 L-phenylalanine + 17 L-tyrosine  (cytoplasm)

13595. KLMA_50154 folding into c
   KLMA 50154 peptide -> KLMA 50154 folding  (cytoplasm)

13596. KLMA_50154 Misfolding
   KLMA 50154 folding -> KLMA 50154 misfolding  (cytoplasm)

13597. KLMA_50154 Misfolding
   KLMA 50154 misfolding -> KLMA 50154 subunit  (cytoplasm)

13598. r_KLMA_50154_subunit_degradation
   1019 ATP + 1019 H2O + KLMA 50154 subunit -> 1019 H+ + 1019 ADP + 1019 phosphate + 61 L-glycine + 50 L-serine + 55 L-glutamate + 28 L-glutamine + 58 L-aspartate + 67 L-alanine + 21 L-asparagine + 32 L-arginine + 45 L-threonine + 11 L-cysteine + 9 L-tryptophan + 18 L-methionine + 55 L-leucine + 50 L-valine + 55 L-isoleucine + 58 L-lysine + 44 L-proline + 22 L-histidine + 32 L-phenylalanine + 14 L-tyrosine  (cytoplasm)

13599. KLMA_50161 folding into c
   KLMA 50161 peptide -> KLMA 50161 folding  (cytoplasm)

13600. KLMA_50161 Misfolding
   KLMA 50161 folding -> KLMA 50161 misfolding  (cytoplasm)

13601. KLMA_50161 Misfolding
   KLMA 50161 misfolding -> KLMA 50161 subunit  (cytoplasm)

13602. r_KLMA_50161_subunit_degradation
   764 ATP + 764 H2O + KLMA 50161 subunit -> 764 H+ + 764 ADP + 764 phosphate + 55 L-glycine + 43 L-serine + 43 L-glutamate + 12 L-glutamine + 38 L-aspartate + 51 L-alanine + 24 L-asparagine + 16 L-arginine + 28 L-threonine + 8 L-cysteine + L-tryptophan + 9 L-methionine + 51 L-leucine + 60 L-valine + 30 L-isoleucine + 48 L-lysine + 20 L-proline + 14 L-histidine + 26 L-phenylalanine + 12 L-tyrosine  (cytoplasm)

13603. KLMA_50177 signal peptide recognition
   KLMA 50177 peptide -> KLMA 50177 translocate 1  (cytoplasm)

13604. KLMA_50177 signal peptide recognition
   KLMA 50177 translocate 1 -> KLMA 50177 translocate 2  (cytoplasm)

13605. Biding of KLMA_50177-SRPC-SRC to the translocator SEC61C SRCPC and SRC dissociation
   2 H2O + 2 GTP + KLMA 50177 translocate 2 -> H+ + 2 phosphate + 2 GDP + KLMA 50177 translocate 3  (cytoplasm)

13606. Biding of KLMA_50177-SRPC-SRC to the translocator SEC61C alternative SRCPC and SRC dissociation
   2 H2O + 2 GTP + KLMA 50177 translocate 2 -> H+ + 2 phosphate + 2 GDP + KLMA 50177 translocate 3  (cytoplasm)

13607. KLMA_50178 folding into c
   KLMA 50178 peptide -> KLMA 50178 folding  (cytoplasm)

13608. KLMA_50178 Misfolding
   KLMA 50178 folding -> KLMA 50178 misfolding  (cytoplasm)

13609. KLMA_50178 Misfolding
   KLMA 50178 misfolding -> KLMA 50178 subunit  (cytoplasm)

13610. r_KLMA_50178_subunit_degradation
   568 ATP + 568 H2O + KLMA 50178 subunit -> 568 H+ + 568 ADP + 568 phosphate + 34 L-glycine + 32 L-serine + 33 L-glutamate + 15 L-glutamine + 18 L-aspartate + 39 L-alanine + 20 L-asparagine + 17 L-arginine + 17 L-threonine + 10 L-cysteine + 3 L-tryptophan + 6 L-methionine + 44 L-leucine + 30 L-valine + 30 L-isoleucine + 26 L-lysine + 21 L-proline + 14 L-histidine + 17 L-phenylalanine + 12 L-tyrosine  (cytoplasm)

13611. KLMA_50183 folding into c
   KLMA 50183 peptide -> KLMA 50183 folding  (cytoplasm)

13612. KLMA_50183 Misfolding
   KLMA 50183 folding -> KLMA 50183 misfolding  (cytoplasm)

13613. KLMA_50183 Misfolding
   KLMA 50183 misfolding -> KLMA 50183 subunit  (cytoplasm)

13614. r_KLMA_50183_subunit_degradation
   499 ATP + 499 H2O + KLMA 50183 subunit -> 499 H+ + 499 ADP + 499 phosphate + 41 L-glycine + 28 L-serine + 24 L-glutamate + 14 L-glutamine + 21 L-aspartate + 30 L-alanine + 14 L-asparagine + 15 L-arginine + 24 L-threonine + 5 L-cysteine + 14 L-methionine + 32 L-leucine + 35 L-valine + 23 L-isoleucine + 28 L-lysine + 9 L-proline + 5 L-histidine + 11 L-phenylalanine + 12 L-tyrosine  (cytoplasm)

13615. KLMA_50192 signal peptide recognition
   KLMA 50192 peptide -> KLMA 50192 translocate 1  (cytoplasm)

13616. KLMA_50192 signal peptide recognition
   KLMA 50192 translocate 1 -> KLMA 50192 translocate 2  (cytoplasm)

13617. Biding of KLMA_50192-SRPC-SRC to the translocator SEC61C SRCPC and SRC dissociation
   2 H2O + 2 GTP + KLMA 50192 translocate 2 -> H+ + 2 phosphate + 2 GDP + KLMA 50192 translocate 3  (cytoplasm)

13618. Biding of KLMA_50192-SRPC-SRC to the translocator SEC61C alternative SRCPC and SRC dissociation
   2 H2O + 2 GTP + KLMA 50192 translocate 2 -> H+ + 2 phosphate + 2 GDP + KLMA 50192 translocate 3  (cytoplasm)

13619. KLMA_50193 folding into c
   KLMA 50193 peptide -> KLMA 50193 folding  (cytoplasm)

13620. KLMA_50193 Misfolding
   KLMA 50193 folding -> KLMA 50193 misfolding  (cytoplasm)

13621. KLMA_50193 Misfolding
   KLMA 50193 misfolding -> KLMA 50193 subunit  (cytoplasm)

13622. r_KLMA_50193_subunit_degradation
   718 ATP + 718 H2O + KLMA 50193 subunit -> 718 H+ + 718 ADP + 718 phosphate + 29 L-glycine + 46 L-serine + 44 L-glutamate + 14 L-glutamine + 39 L-aspartate + 26 L-alanine + 22 L-asparagine + 39 L-arginine + 30 L-threonine + 6 L-cysteine + 5 L-tryptophan + 16 L-methionine + 51 L-leucine + 37 L-valine + 30 L-isoleucine + 41 L-lysine + 21 L-proline + 10 L-histidine + 23 L-phenylalanine + 25 L-tyrosine  (cytoplasm)

13623. KLMA_50195_Post_translation_PSTA_sec_RAC_complex
   KLMA 50195 peptide -> KLMA 50195 translocate 1  (cytoplasm)

13624. KLMA_50195_Post_translation_PSTA_sec_Ssa1_Ydj1_Snl1_complex
   ATP + H2O + KLMA 50195 translocate 1 -> H+ + ADP + phosphate + KLMA 50195 translocate 2  (cytoplasm)

13625. KLMA_50195_Post_translation_PSTA_sec_SEC61SEC63C_complex
   KLMA 50195 translocate 2 -> KLMA 50195 translocate 3  (cytoplasm)

13626. KLMA_50197_Post_translation_PSTA_sec_RAC_complex
   KLMA 50197 peptide -> KLMA 50197 translocate 1  (cytoplasm)

13627. KLMA_50197_Post_translation_PSTA_sec_Ssa1_Ydj1_Snl1_complex
   ATP + H2O + KLMA 50197 translocate 1 -> H+ + ADP + phosphate + KLMA 50197 translocate 2  (cytoplasm)

13628. KLMA_50197_Post_translation_PSTA_sec_SEC61SEC63C_complex
   KLMA 50197 translocate 2 -> KLMA 50197 translocate 3  (cytoplasm)

13629. KLMA_50217 folding into c
   KLMA 50217 peptide -> KLMA 50217 folding  (cytoplasm)

13630. KLMA_50217 Misfolding
   KLMA 50217 folding -> KLMA 50217 misfolding  (cytoplasm)

13631. KLMA_50217 Misfolding
   KLMA 50217 misfolding -> KLMA 50217 subunit  (cytoplasm)

13632. r_KLMA_50217_subunit_degradation
   413 ATP + 413 H2O + KLMA 50217 subunit -> 413 H+ + 413 ADP + 413 phosphate + 24 L-glycine + 19 L-serine + 22 L-glutamate + 10 L-glutamine + 21 L-aspartate + 13 L-alanine + 15 L-asparagine + 16 L-arginine + 22 L-threonine + 4 L-cysteine + 2 L-tryptophan + 9 L-methionine + 31 L-leucine + 14 L-valine + 21 L-isoleucine + 27 L-lysine + 13 L-proline + 9 L-histidine + 15 L-phenylalanine + 12 L-tyrosine  (cytoplasm)

13633. KLMA_50226 folding into c
   KLMA 50226 peptide -> KLMA 50226 folding  (cytoplasm)

13634. KLMA_50226 Misfolding
   KLMA 50226 folding -> KLMA 50226 misfolding  (cytoplasm)

13635. KLMA_50226 Misfolding
   KLMA 50226 misfolding -> KLMA 50226 subunit  (cytoplasm)

13636. r_KLMA_50226_subunit_degradation
   273 ATP + 273 H2O + KLMA 50226 subunit -> 273 H+ + 273 ADP + 273 phosphate + 14 L-glycine + 17 L-serine + 13 L-glutamate + 9 L-glutamine + 17 L-aspartate + 8 L-alanine + 8 L-asparagine + 11 L-arginine + 9 L-threonine + L-cysteine + 2 L-tryptophan + 4 L-methionine + 22 L-leucine + 18 L-valine + 13 L-isoleucine + 15 L-lysine + 9 L-proline + 2 L-histidine + 11 L-phenylalanine + 8 L-tyrosine  (cytoplasm)

13637. KLMA_50229 folding into c
   KLMA 50229 peptide -> KLMA 50229 folding  (cytoplasm)

13638. KLMA_50229 Misfolding
   KLMA 50229 folding -> KLMA 50229 misfolding  (cytoplasm)

13639. KLMA_50229 Misfolding
   KLMA 50229 misfolding -> KLMA 50229 subunit  (cytoplasm)

13640. r_KLMA_50229_subunit_degradation
   271 ATP + 271 H2O + KLMA 50229 subunit -> 271 H+ + 271 ADP + 271 phosphate + 10 L-glycine + 19 L-serine + 20 L-glutamate + 6 L-glutamine + 13 L-aspartate + 11 L-alanine + 11 L-asparagine + 7 L-arginine + 4 L-threonine + 3 L-cysteine + 8 L-methionine + 18 L-leucine + 12 L-valine + 24 L-isoleucine + 15 L-lysine + 8 L-proline + 6 L-histidine + 4 L-phenylalanine + 11 L-tyrosine  (cytoplasm)